Pathway: Nicotinate and nicotinamide metabolism - Klebsiella pneumoniae 34618
KEGG pathway kpnu00760
Organism: Klebsiella pneumoniae 34618 (Prokaryotes > Bacteria > Enterobacteria > Klebsiella)
Derived from the reference map by orthology, which does not show that the pathway is active here.
Class: Metabolism > Metabolism of cofactors and vitamins

## NAD biosynthesis, aspartate => quinolinate => NAD (module M00115, complete in this genome)
(1) L-Aspartate => Iminoaspartate. L-Aspartate + Oxygen <=> Iminoaspartate + Hydrogen peroxide (R00481, EC 1.4.3.16). Catalysed by L-aspartate oxidase: LI86_06540. Alternatively: L-Aspartate + NAD+ <=> Iminoaspartate + NADH + H+ (R07410, EC 1.4.1.21). Catalysed by aspartate dehydrogenase: LI86_04285. Alternatively: L-Aspartate + NADP+ <=> Iminoaspartate + NADPH + H+ (R07407, EC 1.4.1.21). Catalysed by aspartate dehydrogenase: LI86_04285.
(2) Iminoaspartate => Quinolinate. Quinolinate + 2 H2O + Orthophosphate <=> Iminoaspartate + Glycerone phosphate (R04292, EC 2.5.1.72). Catalysed by quinolinate synthase: LI86_18290.
(3) Quinolinate => Nicotinate D-ribonucleotide. Nicotinate D-ribonucleotide + Diphosphate + CO2 <=> Quinolinate + 5-Phospho-alpha-D-ribose 1-diphosphate (R03348, EC 2.4.2.19). Catalysed by nicotinate-nucleotide pyrophosphorylase (carboxylating): LI86_22180.
(4) Nicotinate D-ribonucleotide <=> Deamino-NAD+. ATP + Nicotinate D-ribonucleotide <=> Diphosphate + Deamino-NAD+ (R03005, EC 2.7.7.1, 2.7.7.18). Catalysed by nicotinate-nucleotide adenylyltransferase: LI86_18740; HTH-type transcriptional regulator, transcriptional repressor of NAD biosynthesis genes: LI86_22835.
(5) Deamino-NAD+ => NAD+. ATP + Deamino-NAD+ + Ammonia <=> AMP + Diphosphate + NAD+ (R00189, EC 6.3.1.5). Catalysed by NAD+ synthase: nadE (LI86_15870).

## Further reactions
Succinate semialdehyde => Succinate. Succinate semialdehyde + NAD+ + H2O <=> Succinate + NADH + H+ (R00713, EC 1.2.1.16, 1.2.1.24). Catalysed by succinate-semialdehyde dehydrogenase / glutarate-semialdehyde dehydrogenase: gabD (LI86_17015), gabD (LI86_21400), LI86_23250; succinate-semialdehyde dehydrogenase: LI86_13335.
Succinate semialdehyde => Succinate. Succinate semialdehyde + NADP+ + H2O <=> Succinate + NADPH + H+ (R00714, EC 1.2.1.16, 1.2.1.79). Catalysed by succinate-semialdehyde dehydrogenase / glutarate-semialdehyde dehydrogenase: gabD, LI86_23250; succinate-semialdehyde dehydrogenase: LI86_13335.
Nicotinate D-ribonucleotide <=> Nicotinate. Nicotinate D-ribonucleotide + Diphosphate + ADP + Orthophosphate <=> Nicotinate + 5-Phospho-alpha-D-ribose 1-diphosphate + ATP + H2O + H+ (R01724, EC 6.3.4.21). Catalysed by nicotinate phosphoribosyltransferase: LI86_17220.
Nicotinate D-ribonucleotide => Nicotinate D-ribonucleoside. Nicotinate D-ribonucleotide + H2O <=> Nicotinate D-ribonucleoside + Orthophosphate (R03346, EC 3.1.3.5). Catalysed by 5'-nucleotidase: LI86_18610; 5'/3'-nucleotidase: surE (LI86_05565); 5'-nucleotidase / UDP-sugar diphosphatase: ushA (LI86_20280).
Nicotinate D-ribonucleoside <=> Nicotinate. Nicotinate D-ribonucleoside + Orthophosphate <=> Nicotinate + alpha-D-Ribose 1-phosphate + H+ (R02295, EC 2.4.2.1). Catalysed by purine-nucleoside phosphorylase: deoD (LI86_22860).
Deamino-NAD+ => Nicotinate D-ribonucleotide. Deamino-NAD+ + H2O <=> AMP + Nicotinate D-ribonucleotide (R03004, EC 3.6.1.22, 3.6.1.9). Catalysed by NAD+ diphosphatase: nudC (LI86_25370); nucleoside triphosphate diphosphatase: mazG (LI86_05460).
Nicotinamide => Nicotinate. Nicotinamide + H2O <=> Nicotinate + Ammonia (R01268, EC 3.5.1.19). Catalysed by nicotinamidase/pyrazinamidase: LI86_16020.
NAD+ => Nicotinamide D-ribonucleotide. NAD+ + H2O <=> AMP + Nicotinamide D-ribonucleotide (R00103, EC 3.6.1.22, 3.6.1.9). Catalysed by NAD+ diphosphatase: nudC; nucleoside triphosphate diphosphatase: mazG.
Nicotinamide D-ribonucleotide <=> NAD+. ATP + Nicotinamide D-ribonucleotide <=> Diphosphate + NAD+ (R00137, EC 2.7.7.1, 2.7.7.18). Catalysed by nicotinate-nucleotide adenylyltransferase: LI86_18740; HTH-type transcriptional regulator, transcriptional repressor of NAD biosynthesis genes: LI86_22835.
NAD+ => NADP+. ATP + NAD+ <=> ADP + NADP+ (R00104, EC 2.7.1.23). Catalysed by NAD+ kinase: ppnK (LI86_06340).
NAD+ <=> NADP+. NADPH + NAD+ <=> NADP+ + NADH (R00112, EC 1.6.1.1). Catalysed by NAD(P) transhydrogenase: LI86_26030.
NAD+ => Nicotinamide. NAD+ + Histone N6-acetyl-L-lysine + H2O <=> Nicotinamide + Histone-L-lysine + O-Acetyl-ADP-ribose + H+ (R10633, EC 2.3.1.286). Catalysed by NAD-dependent protein deacetylase/lipoamidase: LI86_16470.
NAD+ => Nicotinamide. NAD+ + Protein N6-acetyl-L-lysine + H2O <=> Nicotinamide + Protein lysine + O-Acetyl-ADP-ribose + H+ (R10634, EC 2.3.1.286). Catalysed by NAD-dependent protein deacetylase/lipoamidase: LI86_16470.
NAD+ <=> NADP+. NADPH + NAD+ + H+ <=> NADP+ + NADH + H+ (R13176, EC 7.1.1.1). Catalysed by proton-translocating NAD(P)+ transhydrogenase subunit alpha: pntA (LI86_13970); proton-translocating NAD(P)+ transhydrogenase subunit beta: pntB (LI86_13965).
Nicotinamide D-ribonucleotide => Nicotinate D-ribonucleotide. Nicotinamide D-ribonucleotide + H2O <=> Nicotinate D-ribonucleotide + Ammonia (R02322, EC 3.5.1.42). Catalysed by nicotinamide-nucleotide amidase: LI86_05945.
Nicotinamide D-ribonucleotide => Nicotinamide-beta-riboside. Nicotinamide D-ribonucleotide + H2O <=> Nicotinamide-beta-riboside + Orthophosphate (R02323, EC 3.1.3.5). Catalysed by 5'-nucleotidase: LI86_18610; 5'/3'-nucleotidase: surE; 5'-nucleotidase / UDP-sugar diphosphatase: ushA.
Nicotinamide-beta-riboside <=> Nicotinamide. Nicotinamide-beta-riboside + Orthophosphate <=> Nicotinamide + alpha-D-Ribose 1-phosphate (R02294, EC 2.4.2.1). Catalysed by purine-nucleoside phosphorylase: deoD.
Nicotinamide-beta-riboside => Nicotinamide D-ribonucleotide. ATP + Nicotinamide-beta-riboside <=> ADP + Nicotinamide D-ribonucleotide (R02324, EC 2.7.1.22). Catalysed by HTH-type transcriptional regulator, transcriptional repressor of NAD biosynthesis genes: LI86_22835.

## Compounds on the reference map, across all species
NAD+; NADP+; Pyruvate; Succinate; L-Aspartate; Glycerone phosphate; Fumarate; Nicotinamide; Propanoate; Succinate semialdehyde; Nicotinate; 4-Aminobutanoate; Nicotinamide D-ribonucleotide; Nicotine; Deamino-NAD+; 2,3-Dimethylmaleate; 6-Hydroxynicotinate; (S)-6-Hydroxynicotine; 2,5-Dihydroxypyridine; Nicotinate D-ribonucleotide; 6-Hydroxypseudooxynicotine; Maleic acid; Maleamate; Methylitaconate; 1-Methylnicotinamide; 2-Methyleneglutarate; (R)-6-Hydroxynicotine; 2,6-Dihydroxypyridine; Nicotinamide-beta-riboside; 2,3,6-Trihydroxypyridine; (2R,3S)-2,3-Dimethylmalate; Quinolinate; 6-Oxo-1,4,5,6-tetrahydronicotinate; Nicotinurate; Iminoaspartate; Nicotinate D-ribonucleoside; N1-Methyl-2-pyridone-5-carboxamide; N1-Methyl-4-pyridone-5-carboxamide; 1-Methylpyrrolinium; 2,6-Dihydroxynicotinate; 2,6-Dihydroxypseudooxynicotine; 4-Methylaminobutyrate; 2,6-Dihydroxy-N-methylmyosmine; Blue pigment; 2-Formylglutarate; (R)-Nicotine; (S)-2-(Hydroxymethyl)glutarate; N-Formylmaleamic acid; 4-Oxo-1-(3-pyridyl)-1-butanone; 3-Succinoylpyridine; 6-Hydroxy-3-succinoylpyridine; Pseudooxynicotine; 3,3'-Bipyridine-2,2',5,5',6,6'-hexol; N-Methylmyosmine; 5-(6-Hydroxypyridin-3-yl)-1-methyl-3,4-dihydro-2H-pyrrol-1-ium

## Modules complete in this genome
NAD biosynthesis, aspartate => quinolinate => NAD (M00115)

## Related pathways
Citrate cycle (TCA cycle); Alanine, aspartate and glutamate metabolism; Tryptophan metabolism; Pyruvate metabolism; C5-Branched dibasic acid metabolism
